Pathway: Biosynthesis of secondary metabolites - Pseudoalteromonas phenolica (part 3 of 3)
KEGG pathway pphe01110
Organism: Pseudoalteromonas phenolica (Prokaryotes > Bacteria > other Gammaproteobacteria > Pseudoalteromonas)
Derived from the reference map by orthology, which does not show that the pathway is active here.

## Further reactions
L-Glutamate 5-semialdehyde <=> L-Glutamyl 5-phosphate. L-Glutamate 5-semialdehyde + Orthophosphate + NADP+ <=> L-Glutamyl 5-phosphate + NADPH + H+ (R03313, EC 1.2.1.41). Catalysed by glutamate-5-semialdehyde dehydrogenase: PP2015_3628.
N-Acetyl-L-glutamate 5-semialdehyde <=> N-Acetyl-L-glutamate 5-phosphate. N-Acetyl-L-glutamate 5-semialdehyde + Orthophosphate + NADP+ <=> N-Acetyl-L-glutamate 5-phosphate + NADPH + H+ (R03443, EC 1.2.1.38). Catalysed by N-acetyl-gamma-glutamyl-phosphate reductase: PP2015_2942.
L-Ornithine <=> Putrescine. L-Ornithine <=> Putrescine + CO2 (R00670, EC 4.1.1.17). Catalysed by ornithine decarboxylase: PP2015_475.
S-Adenosylmethioninamine + Putrescine <=> Spermidine. S-Adenosylmethioninamine + Putrescine <=> 5'-Methylthioadenosine + Spermidine (R01920, EC 2.5.1.16). Catalysed by spermidine synthase: PP2015_3144, PP2015_3202, PP2015_629.
L-Ornithine <=> L-Proline. L-Ornithine <=> L-Proline + Ammonia (R00671, EC 4.3.1.12). Catalysed by ornithine cyclodeaminase: PP2015_2157.
sn-Glycerol 3-phosphate <=> Glycerone phosphate. sn-Glycerol 3-phosphate + NAD+ <=> Glycerone phosphate + NADH + H+ (R00842, EC 1.1.1.94). Catalysed by glycerol-3-phosphate dehydrogenase (NAD(P)+): PP2015_561.
sn-Glycerol 3-phosphate <=> Glycerone phosphate. sn-Glycerol 3-phosphate + NADP+ <=> Glycerone phosphate + NADPH + H+ (R00844, EC 1.1.1.94). Catalysed by glycerol-3-phosphate dehydrogenase (NAD(P)+): PP2015_561.
sn-Glycerol 3-phosphate <=> 1-Acyl-sn-glycerol 3-phosphate. sn-Glycerol 3-phosphate + Acyl-CoA <=> 1-Acyl-sn-glycerol 3-phosphate + CoA (R00851, EC 2.3.1.15). Catalysed by glycerol-3-phosphate O-acyltransferase: PP2015_3161.
sn-Glycerol 3-phosphate <=> 1-Acyl-sn-glycerol 3-phosphate. Acyl phosphate + sn-Glycerol 3-phosphate <=> 1-Acyl-sn-glycerol 3-phosphate + Orthophosphate (R12241, EC 2.3.1.275). Catalysed by acyl phosphate:glycerol-3-phosphate acyltransferase: PP2015_729.
D-Ribulose 5-phosphate <=> D-Xylulose 5-phosphate (R01529, EC 5.1.3.1). Catalysed by ribulose-phosphate 3-epimerase: PP2015_2992.
2-Polyprenyl-6-methoxyphenol <=> 2-Polyprenyl-6-methoxy-1,4-benzoquinone. 2-Polyprenyl-6-methoxyphenol + Oxygen <=> 2-Polyprenyl-6-methoxy-1,4-benzoquinone + H2O (R08773, EC 1.14.13.-). Catalysed by 2-octaprenyl-6-methoxyphenol hydroxylase: PP2015_593.
2-Polyprenyl-6-methoxy-1,4-benzoquinone <=> 2-Polyprenyl-3-methyl-6-methoxy-1,4-benzoquinone. 2-Polyprenyl-6-methoxy-1,4-benzoquinone + S-Adenosyl-L-methionine <=> 2-Polyprenyl-3-methyl-6-methoxy-1,4-benzoquinone + S-Adenosyl-L-homocysteine (R08774). Catalysed by demethylmenaquinone methyltransferase / 2-methoxy-6-polyprenyl-1,4-benzoquinol methylase: PP2015_3207.
2-Polyprenyl-3-methyl-6-methoxy-1,4-benzoquinone <=> 2-Polyprenyl-3-methyl-5-hydroxy-6-methoxy-1,4-benzoquinone. 2-Polyprenyl-3-methyl-6-methoxy-1,4-benzoquinone + Reduced acceptor + Oxygen <=> 2-Polyprenyl-3-methyl-5-hydroxy-6-methoxy-1,4-benzoquinone + Acceptor + H2O (R08775, EC 1.14.13.-). Catalysed by 3-demethoxyubiquinol 3-hydroxylase: PP2015_2644.
D-Fructose 6-phosphate <=> D-Fructose 1,6-bisphosphate. ATP + D-Fructose 6-phosphate <=> ADP + D-Fructose 1,6-bisphosphate (R00756, EC 2.7.1.11). Catalysed by 6-phosphofructokinase 1: PP2015_993.
D-Fructose 1,6-bisphosphate <=> Glycerone phosphate + D-Glyceraldehyde 3-phosphate (R01068, EC 4.1.2.13). Catalysed by fructose-bisphosphate aldolase, class II: PP2015_540.
D-Glyceraldehyde 3-phosphate <=> Glycerone phosphate (R01015, EC 5.3.1.1). Catalysed by triosephosphate isomerase (TIM): PP2015_1347.
D-Glyceraldehyde 3-phosphate <=> 3-Phospho-D-glyceroyl phosphate. D-Glyceraldehyde 3-phosphate + Orthophosphate + NAD+ <=> 3-Phospho-D-glyceroyl phosphate + NADH + H+ (R01061, EC 1.2.1.12). Catalysed by glyceraldehyde 3-phosphate dehydrogenase (phosphorylating): PP2015_1277, PP2015_1879.
D-Glyceraldehyde 3-phosphate + D-Fructose 6-phosphate <=> D-Erythrose 4-phosphate + D-Xylulose 5-phosphate. D-Fructose 6-phosphate + D-Glyceraldehyde 3-phosphate <=> D-Erythrose 4-phosphate + D-Xylulose 5-phosphate (R01067, EC 2.2.1.1). Catalysed by transketolase: PP2015_2697, PP2015_916, PP2015_917.
D-Glyceraldehyde 3-phosphate + Sedoheptulose 7-phosphate <=> D-Xylulose 5-phosphate + D-Ribose 5-phosphate. Sedoheptulose 7-phosphate + D-Glyceraldehyde 3-phosphate <=> D-Ribose 5-phosphate + D-Xylulose 5-phosphate (R01641, EC 2.2.1.1). Catalysed by transketolase: PP2015_2697, PP2015_916, PP2015_917.
D-Ribose 5-phosphate <=> 5-Phospho-alpha-D-ribose 1-diphosphate. ATP + D-Ribose 5-phosphate <=> AMP + 5-Phospho-alpha-D-ribose 1-diphosphate (R01049, EC 2.7.6.1). Catalysed by ribose-phosphate pyrophosphokinase: PP2015_2639.
D-Ribose 5-phosphate <=> D-Ribulose 5-phosphate (R01056, EC 5.3.1.6). Catalysed by ribose 5-phosphate isomerase A: PP2015_2749.
D-Glyceraldehyde 3-phosphate + Sedoheptulose 7-phosphate <=> D-Erythrose 4-phosphate + D-Fructose 6-phosphate. Sedoheptulose 7-phosphate + D-Glyceraldehyde 3-phosphate <=> D-Erythrose 4-phosphate + D-Fructose 6-phosphate (R08575, EC 2.2.1.2). Catalysed by transaldolase: PP2015_2709.
D-Fructose 6-phosphate <=> D-Fructose 1,6-bisphosphate. D-Fructose 1,6-bisphosphate + H2O <=> D-Fructose 6-phosphate + Orthophosphate (R00762, EC 3.1.3.11). Catalysed by fructose-1,6-bisphosphatase I: PP2015_2947.
2-Oxoadipate <=> Glutaryl-CoA. 2-Oxoadipate + CoA + NAD+ <=> Glutaryl-CoA + CO2 + NADH + H+ (R01933, EC 1.2.1.-). Catalysed by dihydrolipoyl dehydrogenase: PP2015_2473; 2-oxoglutarate dehydrogenase E2 component (dihydrolipoamide succinyltransferase): PP2015_1757.
Indole <=> L-Tryptophan. L-Serine + Indole <=> L-Tryptophan + H2O (R00674, EC 4.2.1.20). Catalysed by tryptophan synthase alpha chain: PP2015_1862; tryptophan synthase beta chain: PP2015_1861.
S-Adenosyl-L-methionine <=> S-Adenosylmethioninamine. S-Adenosyl-L-methionine + H+ <=> S-Adenosylmethioninamine + CO2 (R00178, EC 4.1.1.50). Catalysed by S-adenosylmethionine decarboxylase: PP2015_2981, PP2015_630.
L-Arginine <=> Agmatine. L-Arginine <=> Agmatine + CO2 (R00566, EC 4.1.1.19). Catalysed by arginine decarboxylase: PP2015_2480, PP2015_3201.
Agmatine <=> Putrescine. Agmatine + H2O <=> Putrescine + Urea (R01157, EC 3.5.3.11). Catalysed by agmatinase: PP2015_2479, PP2015_4123.
Prephenate <=> 3-(4-Hydroxyphenyl)pyruvate. Prephenate + NAD+ <=> 3-(4-Hydroxyphenyl)pyruvate + CO2 + NADH + H+ (R01728, EC 1.3.1.12). Catalysed by chorismate mutase / prephenate dehydrogenase: PP2015_2505.
Isocitrate <=> 2-Oxoglutarate. Isocitrate + NAD+ <=> 2-Oxoglutarate + CO2 + NADH + H+ (R00709, EC 1.1.1.41). Catalysed by isocitrate dehydrogenase (NAD+): PP2015_4180.
Isocitrate <=> Oxalosuccinate. Isocitrate + NADP+ <=> Oxalosuccinate + NADPH + H+ (R01899, EC 1.1.1.42). Catalysed by isocitrate dehydrogenase: PP2015_1489.
Oxalosuccinate <=> 2-Oxoglutarate. Oxalosuccinate <=> 2-Oxoglutarate + CO2 (R00268, EC 1.1.1.42). Catalysed by isocitrate dehydrogenase: PP2015_1489.
(S)-Malate <=> Fumarate. (S)-Malate <=> Fumarate + H2O (R01082, EC 4.2.1.2). Catalysed by fumarate hydratase, class I: PP2015_1255; fumarate hydratase, class II: PP2015_1257.
D-Glucose 1-phosphate <=> alpha-D-Glucose 6-phosphate (R00959, EC 5.4.2.2). Catalysed by phosphoglucomutase: PP2015_1735.
alpha-D-Glucose 6-phosphate <=> beta-D-Glucose 6-phosphate (R02739, EC 5.1.3.15, 5.3.1.9). Catalysed by glucose-6-phosphate 1-epimerase: PP2015_3248; glucose-6-phosphate isomerase: PP2015_1291.
beta-D-Glucose 6-phosphate <=> D-Glucono-1,5-lactone 6-phosphate. beta-D-Glucose 6-phosphate + NADP+ <=> D-Glucono-1,5-lactone 6-phosphate + NADPH + H+ (R02736, EC 1.1.1.363, 1.1.1.49). Catalysed by glucose-6-phosphate 1-dehydrogenase: PP2015_1292.
D-Glucono-1,5-lactone 6-phosphate <=> 6-Phospho-D-gluconate. D-Glucono-1,5-lactone 6-phosphate + H2O <=> 6-Phospho-D-gluconate (R02035, EC 3.1.1.31). Catalysed by 6-phosphogluconolactonase: PP2015_1293.
6-Phospho-D-gluconate <=> D-Ribulose 5-phosphate. 6-Phospho-D-gluconate + NADP+ <=> D-Ribulose 5-phosphate + CO2 + NADPH + H+ (R01528, EC 1.1.1.44). Catalysed by 6-phosphogluconate dehydrogenase: PP2015_1662.
6-Phospho-D-gluconate <=> D-Ribulose 5-phosphate. 6-Phospho-D-gluconate + NAD+ <=> D-Ribulose 5-phosphate + CO2 + NADH + H+ (R10221, EC 1.1.1.343). Catalysed by 6-phosphogluconate dehydrogenase: PP2015_1662.
beta-D-Glucose 6-phosphate <=> D-Glucono-1,5-lactone 6-phosphate. beta-D-Glucose 6-phosphate + NAD+ <=> D-Glucono-1,5-lactone 6-phosphate + NADH + H+ (R10907, EC 1.1.1.363). Catalysed by glucose-6-phosphate 1-dehydrogenase: PP2015_1292.
alpha-D-Glucose 6-phosphate <=> beta-D-Fructose 6-phosphate (R02740, EC 5.3.1.9). Catalysed by glucose-6-phosphate isomerase: PP2015_1291.
alpha-D-Glucose 6-phosphate <=> D-Fructose 6-phosphate (R13199, EC 5.3.1.9). Catalysed by glucose-6-phosphate isomerase: PP2015_1291.
D-Glucose 1-phosphate <=> D-Glucose 6-phosphate (R08639, EC 5.4.2.2). Catalysed by phosphoglucomutase: PP2015_1735.
D-Glucose 6-phosphate <=> D-Glucose. ATP + D-Glucose <=> ADP + D-Glucose 6-phosphate (R00299, EC 2.7.1.2). Catalysed by glucokinase: PP2015_2106, PP2015_3534, PP2015_3539.
D-Glucose 6-phosphate <=> D-Fructose 6-phosphate (R00771, EC 5.3.1.9). Catalysed by glucose-6-phosphate isomerase: PP2015_1291.
1D-myo-Inositol 3-phosphate <=> myo-Inositol. 1D-myo-Inositol 3-phosphate + H2O <=> myo-Inositol + Orthophosphate (R01187, EC 3.1.3.25). Catalysed by myo-inositol-1(or 4)-monophosphatase: PP2015_2910.
Starch <=> D-Glucose 1-phosphate. Starch + Orthophosphate <=> Amylose + D-Glucose 1-phosphate (R02111, EC 2.4.1.1). Catalysed by glycogen phosphorylase: PP2015_4166; 4-alpha-glucanotransferase: PP2015_4163; pullulanase: PP2015_3632.
Starch <=> Maltose + Dextrin. Starch <=> Dextrin + Maltose (R02112, EC 3.2.1.1). Catalysed by alpha-amylase: PP2015_2223.
Maltodextrin <=> Maltose. Maltodextrin + H2O <=> Maltose (R11262, EC 3.2.1.1). Catalysed by alpha-amylase: PP2015_2223.
alpha,alpha-Trehalose <=> D-Glucose. alpha,alpha-Trehalose + H2O <=> 2 D-Glucose (R00010, EC 3.2.1.28). Catalysed by alpha,alpha-trehalase: PP2015_3535.
L-Homoserine <=> O-Succinyl-L-homoserine. Succinyl-CoA + L-Homoserine <=> CoA + O-Succinyl-L-homoserine (R01777, EC 2.3.1.46). Catalysed by homoserine O-succinyltransferase/O-acetyltransferase: PP2015_2051.
O-Succinyl-L-homoserine <=> Succinate + L-Cystathionine. O-Succinyl-L-homoserine + L-Cysteine <=> L-Cystathionine + Succinate (R03260, EC 2.5.1.48). Catalysed by cystathionine gamma-synthase: PP2015_3006.
Succinate <=> Succinyl-CoA. ATP + Succinate + CoA <=> ADP + Orthophosphate + Succinyl-CoA (R00405, EC 6.2.1.5). Catalysed by succinyl-CoA synthetase alpha subunit: PP2015_1755; succinyl-CoA synthetase beta subunit: PP2015_1756.
Succinate <=> Fumarate. Quinone + Succinate <=> Hydroquinone + Fumarate (R02164, EC 1.3.5.1). Catalysed by succinate dehydrogenase flavoprotein subunit: PP2015_1760; succinate dehydrogenase iron-sulfur subunit: PP2015_1759; succinate dehydrogenase cytochrome b subunit: PP2015_1762, PP2015_671; succinate dehydrogenase membrane anchor subunit: PP2015_1761, PP2015_672.
L-Threonine <=> Glycine. L-Threonine <=> Glycine + Acetaldehyde (R00751, EC 4.1.2.48). Catalysed by threonine aldolase: PP2015_2161.
L-Threonine <=> 2-Oxobutanoate. L-Threonine <=> 2-Oxobutanoate + Ammonia (R00996, EC 4.3.1.19). Catalysed by threonine dehydratase: PP2015_3131.
Penicillin <=> 6-Aminopenicillanate. Penicillin + H2O <=> Carboxylate + 6-Aminopenicillanate (R02170, EC 3.5.1.11). Catalysed by penicillin G amidase: PP2015_44.
Penicillin <=> Penicilloic acid. Penicillin + H2O <=> Penicilloic acid (R06363, EC 3.5.2.6). Catalysed by beta-lactamase class A: PP2015_3970.
Fe-coproporphyrin III <=> Coproporphyrin III. Fe-coproporphyrin III + 2 H+ <=> Coproporphyrin III + Fe2+ (R11329, EC 4.99.1.9). Catalysed by protoporphyrin/coproporphyrin ferrochelatase: PP2015_4044.
Aminofructose 6-phosphate <=> Iminoerythrose 4-phosphate. Aminofructose 6-phosphate + D-Ribose 5-phosphate <=> Iminoerythrose 4-phosphate + Sedoheptulose 7-phosphate (R06590, EC 2.2.1.1). Catalysed by transketolase: PP2015_2697, PP2015_916, PP2015_917.
AMP <=> ADP. ATP + AMP <=> 2 ADP (R00127, EC 2.7.4.3). Catalysed by adenylate kinase: PP2015_1931.
IMP <=> 1-(5'-Phosphoribosyl)-5-formamido-4-imidazolecarboxamide. IMP + H2O <=> 1-(5'-Phosphoribosyl)-5-formamido-4-imidazolecarboxamide (R01127, EC 3.5.4.10). Catalysed by phosphoribosylaminoimidazolecarboxamide formyltransferase / IMP cyclohydrolase: PP2015_2801.
IMP <=> Xanthosine 5'-phosphate. IMP + NAD+ + H2O <=> Xanthosine 5'-phosphate + NADH + H+ (R01130, EC 1.1.1.205). Catalysed by IMP dehydrogenase: PP2015_2495.
Xanthosine 5'-phosphate <=> Xanthosine. Xanthosine 5'-phosphate + H2O <=> Xanthosine + Orthophosphate (R02719, EC 3.1.3.5). Catalysed by 5'/3'-nucleotidase: PP2015_2878; 5'-nucleotidase / UDP-sugar diphosphatase: PP2015_4135.
Xanthosine <=> Xanthine. Xanthosine + Orthophosphate <=> Xanthine + alpha-D-Ribose 1-phosphate (R02297, EC 2.4.2.1). Catalysed by purine-nucleoside phosphorylase: PP2015_3929.
L-Asparagine <=> L-Aspartate. ATP + L-Aspartate + Ammonia <=> AMP + Diphosphate + L-Asparagine (R00483, EC 6.3.1.1). Catalysed by aspartate--ammonia ligase: PP2015_2867.
L-Asparagine <=> L-Aspartate. L-Asparagine + H2O <=> L-Aspartate + Ammonia (R00485, EC 3.5.1.1). Catalysed by L-asparaginase: PP2015_1661; L-asparaginase / beta-aspartyl-peptidase: PP2015_1313.
Sulfate <=> Adenylyl sulfate. ATP + Sulfate <=> Diphosphate + Adenylyl sulfate (R00529, EC 2.7.7.4). Catalysed by sulfate adenylyltransferase subunit 1: PP2015_184; sulfate adenylyltransferase subunit 2: PP2015_185.
L-Asparagine <=> L-Aspartate. ATP + L-Aspartate + L-Glutamine + H2O <=> AMP + Diphosphate + L-Asparagine + L-Glutamate (R00578, EC 6.3.5.4). Catalysed by asparagine synthase (glutamine-hydrolysing): PP2015_1815, PP2015_3755, PP2015_429.
N-Acetylornithine <=> L-Ornithine. N-Acetylornithine + H2O <=> Acetate + L-Ornithine (R00669, EC 3.5.1.16). Catalysed by acetylornithine deacetylase: PP2015_2943.
Ethanol <=> Acetaldehyde. Ethanol + NAD+ <=> Acetaldehyde + NADH + H+ (R00754, EC 1.1.1.1). Catalysed by S-(hydroxymethyl)glutathione dehydrogenase / alcohol dehydrogenase: PP2015_3317; alcohol dehydrogenase, propanol-preferring: PP2015_2196; alcohol dehydrogenase: PP2015_2432.
5-Phosphoribosylamine <=> 5-Phospho-alpha-D-ribose 1-diphosphate. 5-Phosphoribosylamine + Diphosphate + L-Glutamate <=> L-Glutamine + 5-Phospho-alpha-D-ribose 1-diphosphate + H2O (R01072, EC 2.4.2.14). Catalysed by amidophosphoribosyltransferase: PP2015_2076.
L-Leucine <=> 4-Methyl-2-oxopentanoate. L-Leucine + H2O + NAD+ <=> 4-Methyl-2-oxopentanoate + Ammonia + NADH + H+ (R01088, EC 1.4.1.9). Catalysed by leucine dehydrogenase: PP2015_2046.
L-Leucine <=> 4-Methyl-2-oxopentanoate. L-Leucine + 2-Oxoglutarate <=> 4-Methyl-2-oxopentanoate + L-Glutamate (R01090, EC 2.6.1.42). Catalysed by branched-chain amino acid aminotransferase: PP2015_3133.
Butanoyl-CoA <=> Crotonoyl-CoA. Butanoyl-CoA + NAD+ <=> Crotonoyl-CoA + NADH + H+ (R01171, EC 1.3.1.44). Catalysed by enoyl-[acyl-carrier protein] reductase / trans-2-enoyl-CoA reductase (NAD+): PP2015_2729.
alpha-D-Glucose <=> beta-D-Glucose (R01602, EC 5.1.3.3). Catalysed by aldose 1-epimerase: PP2015_707.
beta-D-Glucose <=> beta-D-Glucose 6-phosphate. ATP + beta-D-Glucose <=> ADP + beta-D-Glucose 6-phosphate (R01600, EC 2.7.1.2). Catalysed by glucokinase: PP2015_2106, PP2015_3534, PP2015_3539.
Apo-[acyl-carrier protein] <=> Acyl-carrier protein. CoA + Apo-[acyl-carrier protein] <=> Adenosine 3',5'-bisphosphate + Acyl-carrier protein (R01625, EC 2.7.8.7). Catalysed by enterobactin synthetase component D / holo-[acyl-carrier protein] synthase: PP2015_2490.
alpha-D-Glucose <=> alpha-D-Glucose 6-phosphate. ATP + alpha-D-Glucose <=> ADP + alpha-D-Glucose 6-phosphate (R01786, EC 2.7.1.2). Catalysed by glucokinase: PP2015_2106, PP2015_3534, PP2015_3539.
(S)-3-Hydroxybutanoyl-CoA <=> Acetoacetyl-CoA. (S)-3-Hydroxybutanoyl-CoA + NAD+ <=> Acetoacetyl-CoA + NADH + H+ (R01975, EC 1.1.1.35). Catalysed by 3-hydroxyacyl-CoA dehydrogenase / enoyl-CoA hydratase / 3-hydroxybutyryl-CoA epimerase: PP2015_2389; 3-hydroxyacyl-CoA dehydrogenase / enoyl-CoA hydratase / 3-hydroxybutyryl-CoA epimerase / enoyl-CoA isomerase: PP2015_10.
N-Acetylornithine <=> N-Acetyl-L-glutamate 5-semialdehyde. N-Acetylornithine + 2-Oxoglutarate <=> N-Acetyl-L-glutamate 5-semialdehyde + L-Glutamate (R02283, EC 2.6.1.11). Catalysed by acetylornithine/N-succinyldiaminopimelate aminotransferase: PP2015_2986, PP2015_4159.
Prunasin <=> Mandelonitrile. Prunasin + H2O <=> Mandelonitrile + D-Glucose (R02558, EC 3.2.1.21). Catalysed by beta-glucosidase: PP2015_2107.
Prunasin <=> Amygdalin. Prunasin + D-Glucose <=> Amygdalin + H2O (R02985, EC 3.2.1.21). Catalysed by beta-glucosidase: PP2015_2107.
(S)-3-Hydroxybutanoyl-CoA <=> Crotonoyl-CoA. (S)-3-Hydroxybutanoyl-CoA <=> Crotonoyl-CoA + H2O (R03026, EC 4.2.1.17). Catalysed by 3-hydroxyacyl-CoA dehydrogenase / enoyl-CoA hydratase / 3-hydroxybutyryl-CoA epimerase: PP2015_2389; 3-hydroxyacyl-CoA dehydrogenase / enoyl-CoA hydratase / 3-hydroxybutyryl-CoA epimerase / enoyl-CoA isomerase: PP2015_10.
Links (S)-2-Methylbutanoyl-CoA and CoA. (S)-2-Methylbutanoyl-CoA + Enzyme N6-(dihydrolipoyl)lysine <=> CoA + [Dihydrolipoyllysine-residue (2-methylpropanoyl)transferase] S-(2-methylbutanoyl)dihydrolipoyllysine (R03174, EC 2.3.1.168). Catalysed by 2-oxoisovalerate dehydrogenase E2 component (dihydrolipoyl transacylase): PP2015_1731.
5-Phosphoribosylamine <=> 5'-Phosphoribosylglycinamide. ATP + 5-Phosphoribosylamine + Glycine <=> ADP + Orthophosphate + 5'-Phosphoribosylglycinamide (R04144, EC 6.3.4.13). Catalysed by phosphoribosylamine---glycine ligase: PP2015_2803.
5'-Phosphoribosylglycinamide <=> 5'-Phosphoribosyl-N-formylglycinamide. 10-Formyltetrahydrofolate + 5'-Phosphoribosylglycinamide <=> Tetrahydrofolate + 5'-Phosphoribosyl-N-formylglycinamide (R04325, EC 2.1.2.2). Catalysed by phosphoribosylglycinamide formyltransferase 1: PP2015_1369.
5'-Phosphoribosyl-N-formylglycinamide <=> 2-(Formamido)-N1-(5'-phosphoribosyl)acetamidine. ATP + 5'-Phosphoribosyl-N-formylglycinamide + L-Glutamine + H2O <=> ADP + Orthophosphate + 2-(Formamido)-N1-(5'-phosphoribosyl)acetamidine + L-Glutamate (R04463, EC 6.3.5.3). Catalysed by phosphoribosylformylglycinamidine synthase: PP2015_760.
2-(Formamido)-N1-(5'-phosphoribosyl)acetamidine <=> Aminoimidazole ribotide. ATP + 2-(Formamido)-N1-(5'-phosphoribosyl)acetamidine <=> ADP + Orthophosphate + Aminoimidazole ribotide (R04208, EC 6.3.3.1). Catalysed by phosphoribosylformylglycinamidine cyclo-ligase: PP2015_1370.
Aminoimidazole ribotide <=> 5-Carboxyamino-1-(5-phospho-D-ribosyl)imidazole. ATP + Aminoimidazole ribotide + HCO3- <=> ADP + Orthophosphate + 5-Carboxyamino-1-(5-phospho-D-ribosyl)imidazole (R07404, EC 6.3.4.18). Catalysed by 5-(carboxyamino)imidazole ribonucleotide synthase: PP2015_1572.
5-Carboxyamino-1-(5-phospho-D-ribosyl)imidazole <=> 1-(5-Phospho-D-ribosyl)-5-amino-4-imidazolecarboxylate (R07405, EC 5.4.99.18). Catalysed by 5-(carboxyamino)imidazole ribonucleotide mutase: PP2015_1571.
1-(5-Phospho-D-ribosyl)-5-amino-4-imidazolecarboxylate <=> 1-(5'-Phosphoribosyl)-5-amino-4-(N-succinocarboxamide)-imidazole. ATP + 1-(5-Phospho-D-ribosyl)-5-amino-4-imidazolecarboxylate + L-Aspartate <=> ADP + Orthophosphate + 1-(5'-Phosphoribosyl)-5-amino-4-(N-succinocarboxamide)-imidazole (R04591, EC 6.3.2.6). Catalysed by phosphoribosylaminoimidazole-succinocarboxamide synthase: PP2015_2953.
1-(5'-Phosphoribosyl)-5-amino-4-(N-succinocarboxamide)-imidazole <=> 1-(5'-Phosphoribosyl)-5-amino-4-imidazolecarboxamide. 1-(5'-Phosphoribosyl)-5-amino-4-(N-succinocarboxamide)-imidazole <=> Fumarate + 1-(5'-Phosphoribosyl)-5-amino-4-imidazolecarboxamide (R04559, EC 4.3.2.2). Catalysed by adenylosuccinate lyase: PP2015_1485.
1-(5'-Phosphoribosyl)-5-amino-4-imidazolecarboxamide <=> 1-(5'-Phosphoribosyl)-5-formamido-4-imidazolecarboxamide. 10-Formyltetrahydrofolate + 1-(5'-Phosphoribosyl)-5-amino-4-imidazolecarboxamide <=> Tetrahydrofolate + 1-(5'-Phosphoribosyl)-5-formamido-4-imidazolecarboxamide (R04560, EC 2.1.2.3). Catalysed by phosphoribosylaminoimidazolecarboxamide formyltransferase / IMP cyclohydrolase: PP2015_2801.
(2S,3S)-3-Hydroxy-2-methylbutanoyl-CoA <=> 2-Methylacetoacetyl-CoA. (2S,3S)-3-Hydroxy-2-methylbutanoyl-CoA + NAD+ <=> 2-Methylacetoacetyl-CoA + NADH + H+ (R04203, EC 1.1.1.35). Catalysed by 3-hydroxyacyl-CoA dehydrogenase / enoyl-CoA hydratase / 3-hydroxybutyryl-CoA epimerase: PP2015_2389; 3-hydroxyacyl-CoA dehydrogenase / enoyl-CoA hydratase / 3-hydroxybutyryl-CoA epimerase / enoyl-CoA isomerase: PP2015_10.
(2S,3S)-3-Hydroxy-2-methylbutanoyl-CoA <=> 2-Methylbut-2-enoyl-CoA. (2S,3S)-3-Hydroxy-2-methylbutanoyl-CoA <=> 2-Methylbut-2-enoyl-CoA + H2O (R04204, EC 4.2.1.17). Catalysed by 3-hydroxyacyl-CoA dehydrogenase / enoyl-CoA hydratase / 3-hydroxybutyryl-CoA epimerase: PP2015_2389; 3-hydroxyacyl-CoA dehydrogenase / enoyl-CoA hydratase / 3-hydroxybutyryl-CoA epimerase / enoyl-CoA isomerase: PP2015_10.
2-Octaprenyl-6-methoxy-1,4-benzoquinone <=> 2-Octaprenyl-3-methyl-6-methoxy-1,4-benzoquinone. 2-Octaprenyl-6-methoxy-1,4-benzoquinone + S-Adenosyl-L-methionine <=> 2-Octaprenyl-3-methyl-6-methoxy-1,4-benzoquinone + S-Adenosyl-L-homocysteine (R04990). Catalysed by demethylmenaquinone methyltransferase / 2-methoxy-6-polyprenyl-1,4-benzoquinol methylase: PP2015_3207.
2-Octaprenyl-3-methyl-5-hydroxy-6-methoxy-1,4-benzoquinone <=> Ubiquinone-8. 2-Octaprenyl-3-methyl-5-hydroxy-6-methoxy-1,4-benzoquinone + S-Adenosyl-L-methionine <=> Ubiquinone-8 + S-Adenosyl-L-homocysteine (R05614, EC 2.1.1.64). Catalysed by 2-polyprenyl-6-hydroxyphenyl methylase / 3-demethylubiquinone-9 3-methyltransferase: PP2015_1530.
UDP-glucose <=> D-Glucose 1-phosphate. UTP + D-Glucose 1-phosphate <=> Diphosphate + UDP-glucose (R00289, EC 2.7.7.9). Catalysed by UTP--glucose-1-phosphate uridylyltransferase: PP2015_436.
D-Fructose <=> D-Fructose 6-phosphate. ATP + D-Fructose <=> ADP + D-Fructose 6-phosphate (R00760, EC 2.7.1.4). Catalysed by fructokinase: PP2015_2186, PP2015_3821.
Sucrose <=> D-Fructose. Sucrose + H2O <=> D-Fructose + D-Glucose (R00801, EC 3.2.1.20). Catalysed by alpha-glucosidase: PP2015_3541.
(S)-3-Methyl-2-oxopentanoic acid + Enzyme N6-(lipoyl)lysine <=> [Dihydrolipoyllysine-residue (2-methylpropanoyl)transferase] S-(2-methylbutanoyl)dihydrolipoyllysine + CO2 (R04225, EC 1.2.4.4). Catalysed by 2-oxoisovalerate dehydrogenase E1 component subunit alpha: PP2015_1733; 2-oxoisovalerate dehydrogenase E1 component subunit beta: PP2015_1732.
Enzyme N6-(dihydrolipoyl)lysine + NAD+ <=> Enzyme N6-(lipoyl)lysine + NADH + H+ (R07618, EC 1.8.1.4). Catalysed by dihydrolipoyl dehydrogenase: PP2015_2473.

## Other genes on the map
PP2015_718: Thiosulfate sulfurtransferase GlpE [K02439; EC 2.8.1.1]
PP2015_1975: Phosphate acyltransferase [K03621; EC 2.3.1.274]
PP2015_1616: Beta-ureidopropionase [K12251; EC 3.5.1.53]

## Modules complete in this genome
Valine/isoleucine biosynthesis, pyruvate => valine / 2-oxobutanoate => isoleucine (M00019)
Cysteine biosynthesis, serine => cysteine (M00021)
Shikimate pathway, phosphoenolpyruvate + erythrose-4P => chorismate (M00022)
Tryptophan biosynthesis, chorismate => tryptophan (M00023)
Riboflavin biosynthesis, plants and bacteria, GTP => riboflavin/FMN/FAD (M00125)
Histidine biosynthesis, PRPP => histidine (M00026)
Glyoxylate cycle (M00012)
Ubiquinone biosynthesis, prokaryotes, chorismate (+ polyprenyl-PP) => ubiquinol (M00117)
Threonine biosynthesis, aspartate => homoserine => threonine (M00018)
Heme biosynthesis, plants and bacteria, glutamate => heme (M00121)
Leucine biosynthesis, 2-oxoisovalerate => 2-oxoisocaproate (M00432)
Siroheme biosynthesis, glutamyl-tRNA => siroheme (M00846)
